Butanoate metabolism in an organism or community that the file does not name
Subsystem of SRR9275472.asm1 (Gibbons-Lab/2021_microbiome_course_data), a genome-scale metabolic model of an organism or community that the file does not name. It holds 16 reactions and 9 genes.
The model file names no subsystems; reactions are grouped by the subsystem or pathway that their identifiers have in BiGG, VMH, KEGG or MetaCyc, so a group may be only a fragment of its pathway.

1. Alcohol dehydrogenase (butanol) NADP depnedent (ALCD4y), EC 1.1.1.-, 1.1.1.1, 1.1.1.188, 1.1.1.2, 1.1.1.21
   Butanol + Nicotinamide adenine dinucleotide phosphate -> Butanal + H+ + Nicotinamide adenine dinucleotide phosphate - reduced  (cytosol)
   Genes: k141_75_51

2. Butanol synthase (BTS), EC 1.1.1.-
   Butanal + H+ + Nicotinamide adenine dinucleotide - reduced <-> 1-Butanol + Nicotinamide adenine dinucleotide  (cytosol)
   Genes: k141_75_51

3. Butanol synthase (NADPH) (BTS_nadph), EC 1.1.1.-, 1.1.1.1, 1.1.1.188, 1.1.1.2, 1.1.1.21
   Butanal + H+ + Nicotinamide adenine dinucleotide phosphate - reduced -> 1-Butanol + Nicotinamide adenine dinucleotide phosphate  (cytosol)
   Genes: k141_37_98 or k141_75_51

4. 3-HYDROXYBUTYRATE-DEHYDROGENASE-RXN (BDH), EC 1.1.1.30
   (R)-3-Hydroxybutanoate + Nicotinamide adenine dinucleotide <-> Acetoacetate + H+ + Nicotinamide adenine dinucleotide - reduced  (cytosol)
   Genes: k141_70_31

5. BNOCA
   Butanoyl-CoA + H+ + Nicotinamide adenine dinucleotide phosphate - reduced -> Butanal + Coenzyme A + Nicotinamide adenine dinucleotide phosphate  (cytosol)
   Genes: k141_75_51

6. Butyryl-coA reductase (NADH) (BTCOARx), EC 1.2.1.10, 1.2.1.57, 1.2.1.87
   Butanoyl-CoA + H+ + Nicotinamide adenine dinucleotide - reduced -> Butanal + Coenzyme A + Nicotinamide adenine dinucleotide  (cytosol)
   Genes: k141_75_51

7. Butyrate kinase (BUTKr), EC 2.7.2.7
   ATP + Butyrate (n-C4:0) <-> ADP + Butanoyl phosphate  (cytosol)

8. Phosphate butyryltransferase (PBUTT), EC 2.3.1.19
   Butanoyl-CoA + Phosphate <-> Butanoyl phosphate + Coenzyme A  (cytosol)
   Genes: k141_102_13

9. 3-Hydroxybutanoyl-CoA:NADP+ oxidoreductase (HBCO_nadp), EC 1.1.1.157, 1.1.1.35
   Acetoacetyl-CoA + H+ + Nicotinamide adenine dinucleotide phosphate - reduced <-> (S)-3-Hydroxybutanoyl-CoA + Nicotinamide adenine dinucleotide phosphate  (cytosol)
   Genes: k141_42_15

10. HCO3 equilibration reaction (HCO3E), EC 4.2.1.1
   CO2 + H2O <-> H+ + Bicarbonate  (cytosol)
   Genes: k141_49_48 (can also be spontaneous)

11. HMGL_2
   Hydroxymethylglutaryl CoA -> Acetoacetate + Acetyl-CoA  (cytosol)
   Genes: k141_42_15

12. AAAN
   Acetaldehyde + Acetyl-CoA + H+ + Nicotinamide adenine dinucleotide - reduced <-> S-acetoin + Coenzyme A + Nicotinamide adenine dinucleotide  (cytosol)
   Genes: k141_69_98

13. Acetoin dehydrogenase (ACTD), EC 1.1.1.303
   R Acetoin + Nicotinamide adenine dinucleotide -> Diacetyl + H+ + Nicotinamide adenine dinucleotide - reduced  (cytosol)
   Genes: k141_58_51

14. ACTD_1
   Diacetyl + Nicotinamide adenine dinucleotide - reduced + H+ -> R Acetoin + Nicotinamide adenine dinucleotide  (cytosol)
   Genes: k141_61_15

15. Acetoin dehydrogenase (ACTDa)
   R Acetoin + Nicotinamide adenine dinucleotide phosphate -> Diacetyl + H+ + Nicotinamide adenine dinucleotide phosphate - reduced  (cytosol)
   Genes: k141_58_51

16. SAOR
   Diacetyl + Nicotinamide adenine dinucleotide - reduced + H+ -> S-acetoin + Nicotinamide adenine dinucleotide  (cytosol)
   Genes: k141_61_15

Genes: k141_69_98, k141_58_51, k141_61_15, k141_75_51, k141_70_31, k141_37_98, k141_42_15, k141_49_48, k141_102_13